One subsystem of AGORA2 Blautia wexlerae DSM 19850, a genome-scale metabolic model of Blautia wexlerae DSM 19850, version 2.01: 3 reactions and 4 genes.

1. Glucosyltransferase IV, reversible, EC 2.4.1.-
   phosphate + Sucrose ⇌ D-Fructose + D-Glucose 1-phosphate  (cytosol)
   Genes: g.207068.CDS.309 or g.207068.CDS.193
   MetaNetX MNXR79288

2. 3-deoxy-manno-octulosonate cytidylyltransferase, EC 2.7.7.38
   CTP + 3-Deoxy-D-manno-2-octulosonate → CMP-3-deoxy-D-manno-octulosonate + Diphosphate  (cytosol)
   Genes: g.207068.CDS.3810
   MetaNetX MNXR69298

3. dTDP-4-dehydrorhamnose reductase, reversible, EC 1.1.1.133
   dTDP-4-dehydro-6-deoxy-L-mannose(2-) + H+ + NADPH ⇌ dTDP-L-rhamnose + NADP+  (cytosol)
   Genes: g.207068.CDS.359 or g.207068.CDS.359
   MetaNetX MNXR69950

Subsystem: Lipopolysaccharide biosynthesis